380_genome (pavan-kumar-s/community_modelling): L-asparagine degradation III (mammalian)
Organism: an organism or community that the file does not name
8 reactions and 6 genes.

- H2O + L-Asparagine => NH3 + L-Aspartate in the cytosol. L-Asparagine amidohydrolase (EC 3.5.1.38, 3.5.1.1), encoded by NODE_1_596826_595831 or NODE_12_16879_17808.
- 2-Oxoglutarate + L-Aspartate <=> L-Glutamate + Oxaloacetate in the cytosol. L-Aspartate:2-oxoglutarate aminotransferase (EC 2.6.1.1), encoded by NODE_11_50737_51885 or NODE_2_281645_282715 or NODE_7_64082_65254.
- 2-Oxoglutarate + L-Phenylalanine <=> L-Glutamate + Phenylpyruvate in the cytosol. L-Phenylalanine:2-oxoglutarate aminotransferase (EC 2.6.1.1, 2.6.1.57, 2.6.1.27), encoded by NODE_11_50737_51885 or NODE_2_281645_282715 or NODE_4_126743_127900 or NODE_7_64082_65254.
- 2-Oxoglutarate + L-Tyrosine <=> L-Glutamate + p-hydroxyphenylpyruvate in the cytosol. L-Tyrosine:2-oxoglutarate aminotransferase (EC 2.6.1.1), encoded by NODE_11_50737_51885 or NODE_2_281645_282715 or NODE_4_126743_127900 or NODE_7_64082_65254.
- 2-Oxoglutarate + L-Cysteine <=> L-Glutamate + Mercaptopyruvate in the cytosol. L-Cysteine:2-oxoglutarate aminotransferase (EC 2.6.1.1), encoded by NODE_11_50737_51885 or NODE_2_281645_282715 or NODE_7_64082_65254.
- 2-Oxoglutarate + L-Cysteate <=> L-Glutamate + 3-Sulfopyruvate in the cytosol. L-Cysteate:2-oxoglutarate aminotransferase (EC 2.6.1.1), encoded by NODE_11_50737_51885 or NODE_2_281645_282715 or NODE_7_64082_65254.
- 2-Oxoglutarate + 3-Sulfinoalanine <=> L-Glutamate + 3-Sulfinopyruvate in the cytosol. 3-Sulfino-L-alanine:2-oxoglutarate aminotransferase (EC 2.6.1.1), encoded by NODE_11_50737_51885 or NODE_2_281645_282715 or NODE_7_64082_65254.
- 2-Oxoglutarate + (2S,4R)-2-amino-4-hydroxypentanedioate <=> L-Glutamate + (2R)-2-hydroxy-4-oxopentanedioate in the cytosol. L-erythro-4-Hydroxyglutamate:2-oxoglutarate aminotransferase (EC 2.6.1.1), encoded by NODE_11_50737_51885 or NODE_2_281645_282715 or NODE_7_64082_65254.